blankName (saracardoso/Metabolic_Models): Transport reactions (part 10 of 21)
Organism: Homo sapiens
4034 reactions and 586 genes.

1586. MAR00183
   undecylic acid [extracellular] → undecylic acid [cytosol]
   Genes: SLC27A6 or FABP3 or SLC27A1 or CD36 or SLC27A3 or FABP2 or FABP1 or FABP7 or FABP5 or SLC27A4 or FABP6 or FABP4 or FABP12 or FABP9 Closed in the default model.

1587. MAR00164
   valeric acid [extracellular] ⇌ valeric acid [cytosol]
   Genes: SLC27A6 or FABP3 or SLC27A1 or CD36 or SLC27A3 or FABP2 or FABP1 or FABP7 or FABP5 or SLC27A4 or FABP6 or FABP4 or FABP12 or FABP9

1588. MAR00440
   phytanic acid [extracellular] → phytanic acid [cytosol]

1589. MAR03478
   phytanic acid [cytosol] → phytanic acid [peroxisome]

1590. MAR00470
   ATP [cytosol] + bile-PC pool [cytosol] + H2O [cytosol] → ADP [cytosol] + bile-PC pool [extracellular] + H+ [cytosol] + Pi [cytosol]
   Genes: ABCB4
   Evidence: PMID 12663868, 16622704, 17404808

1591. MAR00770
   glucosylceramide pool [cytosol] ⇌ glucosylceramide pool [extracellular]
   Genes: GLTP

1592. Endocytosis of Glucosylceramide
   ATP [Golgi apparatus] + glucosylceramide pool [extracellular] + H2O [Golgi apparatus] → ADP [Golgi apparatus] + glucosylceramide pool [Golgi apparatus] + H+ [Golgi apparatus] + Pi [Golgi apparatus] Closed in the default model.

1593. MAR08146
   glucosylceramide pool [cytosol] ⇌ glucosylceramide pool [Golgi apparatus]
   Genes: CERT1

1594. Vesicle Transport of Glucosylceramide from Golgi to Extracellular
   glucosylceramide pool [Golgi apparatus] → glucosylceramide pool [extracellular]

1595. Endocytosis of Glucosylceramide
   ATP [lysosome] + glucosylceramide pool [extracellular] + H2O [lysosome] → ADP [lysosome] + glucosylceramide pool [lysosome] + H+ [lysosome] + Pi [lysosome] Closed in the default model.

1596. MAR00782
   sphingosine-1-phosphate [cytosol] ⇌ sphingosine-1-phosphate [extracellular]

1597. MAR03858
   D-lactate [extracellular] + H+ [extracellular] → D-lactate [cytosol] + H+ [cytosol]
   Genes: SLC16A8 or SLC16A6 or SLC16A7 or SLC16A3 or SLC16A1 or SLC16A4 or SLC16A5

1598. MAR08513
   D-lactate [cytosol] + H+ [cytosol] ⇌ D-lactate [mitochondria] + H+ [mitochondria]
   Genes: SLC16A1

1599. MAR03959
   O2- [cytosol] ⇌ O2- [extracellular]

1600. MAR03964
   ATP + H2O → ADP + H+ + Pi  (cytosol) Closed in the default model.

1601. MAR04062
   pyridoxal [cytosol] ⇌ pyridoxal [extracellular]
   Evidence: PMID 14977409, 4469603

1602. MAR04063
   pyridoxal-phosphate [cytosol] ⇌ pyridoxal-phosphate [extracellular]
   Evidence: PMID 14977409

1603. MAR04249
   xanthurenate [cytosol] ⇌ xanthurenate [extracellular]
   Evidence: PMID 18124509, 6027578

1604. MAR04432
   methylimidazoleacetic acid [cytosol] ⇌ methylimidazoleacetic acid [extracellular]

1605. MAR04847
   adenine [cytosol] → adenine [extracellular]
   Genes: SLC29A2
   Evidence: PMID 12838422, 168203, 3728675, 8438778, 12006583, 14747464, 16595656, 17187757, 17279066, 6778226, 7479738, 7419607, 1260500 Closed in the default model.

1606. MAR04848
   hypoxanthine [cytosol] ⇌ hypoxanthine [extracellular]
   Genes: SLC29A2
   Evidence: PMID 12838422, 168203, 3728675, 8438778, 12006583, 14747464, 16595656, 17187757, 17279066, 6778226, 7479738, 7419607, 1260500

1607. MAR04873
   NH3 [cytosol] → NH3 [extracellular]
   Genes: RHAG
   Evidence: PMID 3888072 Closed in the default model.

1608. MAR04882
   uracil [cytosol] ⇌ uracil [extracellular]
   Genes: SLC29A2
   Evidence: PMID 12838422, 168203, 3728675, 8438778, 12006583, 14747464, 16595656, 17187757, 17279066, 6778226, 7479738, 7419607, 1260500

1609. MAR04885
   H2O [cytosol] → H2O [extracellular]
   Genes: AQP6 or SLC5A1 or AQP8 or AQP10 or AQP5 or AQP7 or AQP3 or AQP2 or AQP4 or AQP1 or AQP7B
   Evidence: PMID 3888072, 4684694 Closed in the default model.

1610. MAR04896
   O2 [cytosol] ⇌ O2 [extracellular]

1611. MAR04910
   3 Na+ [extracellular] + Pi [extracellular] → 3 Na+ [cytosol] + Pi [cytosol]
   Genes: SLC17A2 or SLC17A3 or SLC17A1 or SLC34A1 or SLC17A4 or SLC34A2
   Evidence: PMID 12750889, 12759754, 12806205, 12811560 Closed in the default model.

1612. MAR04911
   3 Na+ [extracellular] + 2 Pi [extracellular] → 3 Na+ [cytosol] + 2 Pi [cytosol]
   Genes: SLC20A1 or SLC20A2

1613. MAR04912
   2 Na+ [extracellular] + Pi [extracellular] → 2 Na+ [cytosol] + Pi [cytosol]
   Genes: SLC20A1 or SLC20A2 or SLC34A3

1614. MAR04919
   CO2 [cytosol] ⇌ CO2 [extracellular]
   Evidence: PMID 3888072, 911815

1615. MAR04938
   3 Na+ [extracellular] + succinate [extracellular] → 3 Na+ [cytosol] + succinate [cytosol]
   Genes: SLC13A3
   Evidence: PMID 12739168, 12915942

1616. MAR04939
   2 Na+ [extracellular] + succinate [extracellular] → 2 Na+ [cytosol] + succinate [cytosol]
   Genes: SLC13A2 Closed in the default model.

1617. MAR04947
   UTP [cytosol] → UTP [extracellular]
   Evidence: PMID 179827, 9305892 Closed in the default model.

1618. MAR04948
   acetaldehyde [cytosol] ⇌ acetaldehyde [extracellular]

1619. MAR04949
   urea [cytosol] ⇌ urea [extracellular]
   Genes: AQP9 or SLC14A2 or SLC14A1
   Evidence: PMID 10505683, 10747366, 11546670, 12571750, 12856182, 8514890, 9124577

1620. MAR04969
   nicotinamide [cytosol] ⇌ nicotinamide [extracellular]
   Evidence: PMID 17928533

1621. MAR04980
   thymine [cytosol] ⇌ thymine [extracellular]
   Genes: SLC29A2
   Evidence: PMID 12838422, 168203, 3728675, 8438778, 12006583, 14747464, 16595656, 17187757, 17279066, 6778226, 7479738, 7419607, 1260500

1622. MAR04985
   guanine [cytosol] → guanine [extracellular]
   Genes: SLC29A2
   Evidence: PMID 12838422, 168203, 3728675, 8438778, 12006583, 14747464, 16595656, 17187757, 17279066, 6778226, 7479738, 7419607, 1260500 Closed in the default model.

1623. MAR04990
   H2S [cytosol] ⇌ H2S [extracellular]

1624. MAR04993
   pyridoxine [cytosol] ⇌ pyridoxine [extracellular]
   Evidence: PMID 14977409

1625. MAR04994
   spermidine [cytosol] ⇌ spermidine [extracellular]
   Genes: SLC22A1
   Evidence: PMID 1526979

1626. MAR04996
   glucosamine [extracellular] → glucosamine [cytosol]
   Genes: SLC2A1 or SLC2A2 or SLC2A4
   Evidence: PMID 12750891

1627. MAR05000
   ethanol [cytosol] ⇌ ethanol [extracellular]

1628. MAR05002
   ribitol [cytosol] ⇌ ribitol [extracellular]
   Evidence: PMID 15234337

1629. MAR05005
   bilirubin [extracellular] + Na+ [extracellular] → bilirubin [cytosol] + Na+ [cytosol]
   Genes: CP
   Evidence: PMID 11023036, 1554704, 18021224, 4553030, 8725559 Closed in the default model.

1630. MAR05009
   NO [cytosol] ⇌ NO [extracellular]

1631. MAR05010
   pyridoxamine [cytosol] ⇌ pyridoxamine [extracellular]
   Evidence: PMID 14977409

1632. MAR05011
   methylglyoxal [cytosol] ⇌ methylglyoxal [extracellular]

1633. MAR05020
   D-3-amino-isobutanoate [cytosol] → D-3-amino-isobutanoate [extracellular]

1634. MAR05023
   NH4+ [cytosol] → NH4+ [extracellular]
   Genes: RHAG Closed in the default model.

1635. MAR05198
   albumin [cytosol] → albumin [extracellular]
   Evidence: PMID 15843442, 2396980, 3578517, 9160046 Closed in the default model.

1636. MAR05197
   albumin [extracellular] → albumin [lysosome]
   Evidence: PMID 15843442, 2396980, 3578517, 9160046 Closed in the default model.

1637. MAR05200
   antichymotrypsin [cytosol] → antichymotrypsin [extracellular] Closed in the default model.

1638. MAR05199
   antichymotrypsin [extracellular] → antichymotrypsin [lysosome] Closed in the default model.

1639. MAR05202
   antitrypsin [cytosol] → antitrypsin [extracellular]
   Evidence: PMID 12023832, 15843442, 2396980, 3578517, 7544533, 9160046 Closed in the default model.

1640. MAR05201
   antitrypsin [extracellular] → antitrypsin [lysosome]
   Evidence: PMID 12023832, 15843442, 2396980, 3578517, 7544533, 9160046 Closed in the default model.

1641. MAR05206
   apoA1 [cytosol] ⇌ apoA1 [extracellular]
   Evidence: PMID 15976321, 16680030

1642. MAR05204
   apoA1 [extracellular] → apoA1 [lysosome]
   Evidence: PMID 12006608 Closed in the default model.

1643. MAR05213
   fibrinogen [cytosol] → fibrinogen [extracellular]
   Evidence: PMID 10766195, 11460506, 18676163, 2695254 Closed in the default model.

1644. MAR05212
   fibrinogen [extracellular] → fibrinogen [lysosome]
   Evidence: PMID 10766195, 11460506, 18676163, 2695254 Closed in the default model.

1645. MAR05215
   haptoglobin [cytosol] → haptoglobin [extracellular] Closed in the default model.

1646. MAR05214
   haptoglobin [extracellular] → haptoglobin [lysosome] Closed in the default model.

1647. MAR05216
   plasminogen [cytosol] → plasminogen [extracellular] Closed in the default model.

1648. MAR05217
   plasminogen [extracellular] → plasminogen [lysosome] Closed in the default model.

1649. MAR05219
   prothrombin [cytosol] → prothrombin [extracellular] Closed in the default model.

1650. MAR05218
   prothrombin [extracellular] → prothrombin [lysosome] Closed in the default model.

1651. MAR05221
   MAM00186c [cytosol] ⇌ MAM00186s [extracellular]

1652. MAR05220
   MAM00186s [extracellular] → MAM00186l [lysosome] Closed in the default model.

1653. MAR05231
   LPL [cytosol] → LPL [extracellular] Closed in the default model.

1654. MAR05232
   HDL remnant [extracellular] → HDL remnant [lysosome] Closed in the default model.

1655. MAR05236
   HDL [endoplasmic reticulum] → HDL [extracellular]

1656. MAR05237
   LDL remnant [extracellular] → LDL remnant [lysosome]

1657. MAR05240
   LDL [endoplasmic reticulum] → LDL [extracellular] Closed in the default model.

1658. MAR05246
   chylomicron remnant [extracellular] → chylomicron remnant [lysosome]
   Genes: LDLR

1659. MAR05295, EC 3.6.3.9
   ATP [cytosol] + H2O [cytosol] + K+ [extracellular] + Na+ [cytosol] → ADP [cytosol] + H+ [cytosol] + K+ [cytosol] + Na+ [extracellular] + Pi [cytosol]
   Genes: (ATP1B4 and FXYD2 and ATP1A1) or (ATP1A2 and ATP1B2 and FXYD2) or (ATP1A2 and ATP1B3 and FXYD2) or (ATP1B4 and ATP1A3 and FXYD2) or (ATP1A3 and FXYD2 and ATP1B1) or (ATP1A3 and ATP1B2 and FXYD2) or (ATP1B3 and ATP1A3 and FXYD2) or (ATP1B4 and ATP1A4 and FXYD2) or (ATP1A4 and FXYD2 and ATP1B1) or (ATP1B2 and ATP1A4 and FXYD2) or (ATP1B3 and ATP1A4 and FXYD2) or (FXYD2 and ATP1B1 and ATP1A1) or (ATP1B2 and FXYD2 and ATP1A1) or (ATP1B3 and FXYD2 and ATP1A1) or (ATP1A2 and ATP1B4 and FXYD2) or (ATP1A2 and FXYD2 and ATP1B1)
   Evidence: PMID 2835623, 6258180 Closed in the default model.

1660. MAR05296
   methanol [cytosol] ⇌ methanol [extracellular]

1661. MAR05303
   ATP [cytosol] ⇌ ATP [extracellular]
   Evidence: PMID 10913128, 11147574, 11557556, 12269403, 14613890, 15210701, 15958381, 17124168, 179827, 18697206, 3031070, 3244197, 9305892

1662. MAR05413
   H+ [extracellular] + Pi [extracellular] → H+ [cytosol] + Pi [cytosol]
   Genes: SLC20A1 or SLC20A2

1663. MAR05429
   ATP [cytosol] + H2O [cytosol] + 2 K+ [extracellular] + 3 Na+ [cytosol] → ADP [cytosol] + H+ [cytosol] + 2 K+ [cytosol] + 3 Na+ [extracellular] + Pi [cytosol]
   Genes: (ATP1B4 and FXYD2 and ATP1A1) or (ATP1A2 and ATP1B2 and FXYD2) or (ATP1A2 and ATP1B3 and FXYD2) or (ATP1B4 and ATP1A3 and FXYD2) or (ATP1A3 and FXYD2 and ATP1B1) or (ATP1A3 and ATP1B2 and FXYD2) or (ATP1B3 and ATP1A3 and FXYD2) or (ATP1B4 and ATP1A4 and FXYD2) or (ATP1A4 and FXYD2 and ATP1B1) or (ATP1B2 and ATP1A4 and FXYD2) or (ATP1B3 and ATP1A4 and FXYD2) or (FXYD2 and ATP1B1 and ATP1A1) or (ATP1B2 and FXYD2 and ATP1A1) or (ATP1B3 and FXYD2 and ATP1A1) or (ATP1A2 and ATP1B4 and FXYD2) or (ATP1A2 and FXYD2 and ATP1B1) Closed in the default model.

1664. MAR05430
   H+ [cytosol] + Na+ [extracellular] → H+ [extracellular] + Na+ [cytosol]
   Genes: SLC9A3 or SLC9A1 or SLC9A2 or SLC9A5 or SLC9A4 or SLC9A9 Closed in the default model.

1665. MAR05433
   K+ [cytosol] → K+ [extracellular]
   Genes: (ABCC8 and KCNJ8) or (ABCC9 and KCNJ8) or (ABCC8 and KCNJ11) or (ABCC9 and KCNJ11) Closed in the default model.

1666. MAR05435
   2 Na+ [extracellular] + taurolithocholate [extracellular] → 2 Na+ [cytosol] + taurolithocholate [cytosol]
   Genes: SLC10A1 or SLC10A2
   Evidence: PMID 11076396, 11819755, 17404808, 6384004 Closed in the default model.

1667. MAR05436
   glycolithocholate [extracellular] + 2 Na+ [extracellular] → glycolithocholate [cytosol] + 2 Na+ [cytosol]
   Genes: SLC10A1 or SLC10A2
   Evidence: PMID 11076396, 11819755, 17404808, 6384004 Closed in the default model.

1668. MAR05437
   2 Na+ [extracellular] + tauroursodeoxycholate [extracellular] → 2 Na+ [cytosol] + tauroursodeoxycholate [cytosol]
   Genes: SLC10A1 or SLC10A2
   Evidence: PMID 11076396, 11819755, 17404808, 6384004 Closed in the default model.

1669. MAR05438
   glycoursodeoxycholate [extracellular] + 2 Na+ [extracellular] → glycoursodeoxycholate [cytosol] + 2 Na+ [cytosol]
   Genes: SLC10A1 or SLC10A2
   Evidence: PMID 11076396, 11819755, 17404808, 6384004 Closed in the default model.

1670. MAR05440
   bilirubin [extracellular] → bilirubin [cytosol]
   Evidence: PMID 12883891, 12856180, 11023036, 1554704, 18021224, 4553030, 793184, 8725559, 8781017, 12739169 Closed in the default model.

1671. MAR05993
   citrate [extracellular] + H+ [extracellular] → citrate [cytosol] + H+ [cytosol] Closed in the default model.

1672. MAR05994
   citrate [extracellular] + Na+ [extracellular] → citrate [cytosol] + Na+ [cytosol]
   Genes: SLC13A2 or SLC13A5 Closed in the default model.

1673. MAR05995
   citrate [extracellular] + 2 Na+ [extracellular] → citrate [cytosol] + 2 Na+ [cytosol]
   Genes: SLC13A2 Closed in the default model.

1674. MAR05996
   citrate [extracellular] + 3 Na+ [extracellular] → citrate [cytosol] + 3 Na+ [cytosol]
   Genes: SLC7A6 or SLC13A3
   Evidence: PMID 12739168, 12915942

1675. MAR05997
   citrate [extracellular] + 4 Na+ [extracellular] → citrate [cytosol] + 4 Na+ [cytosol]
   Genes: SLC13A5
   Evidence: PMID 12915942 Closed in the default model.

1676. MAR06057
   Na+ [extracellular] + Pi [extracellular] → Na+ [cytosol] + Pi [cytosol]
   Genes: SLC17A1
   Evidence: PMID 12811560 Closed in the default model.

1677. MAR06247
   prostaglandin F2alpha [extracellular] → prostaglandin F2alpha [cytosol]
   Genes: SLC22A2 or SLC22A3 or SLCO2A1 or SLC22A1
   Evidence: PMID 12883891, 12856180, 11023036, 1554704, 18021224, 4553030, 793184, 8725559, 8781017, 12739169 Closed in the default model.

1678. MAR06252
   20-hydroxy-arachidonate [cytosol] → 20-hydroxy-arachidonate [extracellular]
   Evidence: PMID 12883891, 12856180, 11023036, 1554704, 18021224, 4553030, 793184, 8725559, 8781017, 12739169 Closed in the default model.

1679. MAR06266
   prostaglandin D2 [extracellular] → prostaglandin D2 [cytosol]
   Genes: SLCO2A1
   Evidence: PMID 12883891, 12856180, 11023036, 1554704, 18021224, 4553030, 793184, 8725559, 8781017, 12739169 Closed in the default model.

1680. MAR06406
   ATP [cytosol] + H2O [cytosol] + lipoic acid [extracellular] + 2 Na+ [extracellular] → ADP [cytosol] + H+ [cytosol] + lipoic acid [cytosol] + 2 Na+ [cytosol] + Pi [cytosol]
   Genes: SLC5A6
   Evidence: PMID 16415531 Closed in the default model.

1681. MAR06424
   alpha-tocotrienol [cytosol] ⇌ alpha-tocotrienol [extracellular]

1682. MAR06439
   gamma-tocotrienol [extracellular] → gamma-tocotrienol [cytosol]

1683. MAR06440
   gamma-tocotrienol [cytosol] ⇌ gamma-tocotrienol [endoplasmic reticulum]

1684. MAR06462
   gamma-tocopherol [cytosol] ⇌ gamma-tocopherol [extracellular]

1685. MAR06474
   alpha-tocopherol [cytosol] ⇌ alpha-tocopherol [extracellular]
   Genes: NPC1L1 and SCARB1

1686. MAR06512
   FAD [cytosol] ⇌ FAD [extracellular]
   Genes: MTREX or PHPT1 or MTMR1 or PLPP1 or TRNT1 or MTMR2 or SGPP1 or MTMR6 or PLPP2 or PLPP3 or SGPP2
   Evidence: PMID 14977409, 17466261

1687. MAR06516
   hydrogen-cyanide [cytosol] ⇌ hydrogen-cyanide [extracellular]

1688. MAR06628
   retinol [extracellular] → retinol [cytosol]
   Genes: (RBP1 and STRA6 and RBP4) or (RBP2 and STRA6 and RBP4)

1689. MAR06629
   retinol [cytosol] ⇌ retinol [endoplasmic reticulum]

1690. MAR07109
   benzo[a]pyrene [extracellular] → benzo[a]pyrene [cytosol]

1691. MAR07111
   naphthalene [extracellular] → naphthalene [cytosol]

1692. MAR07113
   aflatoxin B1 [extracellular] → aflatoxin B1 [cytosol]

1693. MAR07115
   trichloroethene [extracellular] → trichloroethene [cytosol]

1694. MAR07117
   bromobenzene [extracellular] → bromobenzene [cytosol]

1695. MAR07119
   7,12-dimethylbenz[a]anthracene [extracellular] → 7,12-dimethylbenz[a]anthracene [cytosol]

1696. MAR07121
   4-(n-nitrosomethylamino)-1-(3-pyridyl)-1-butanone [extracellular] → 4-(n-nitrosomethylamino)-1-(3-pyridyl)-1-butanone [cytosol]

1697. MAR07123
   1-nitronaphthalene [extracellular] → 1-nitronaphthalene [cytosol]

1698. MAR07125
   1,1-dichloroethylene [extracellular] → 1,1-dichloroethylene [cytosol]

1699. MAR07127
   1,2-dibromoethane [extracellular] → 1,2-dibromoethane [cytosol]

1700. MAR07223
   heparan sulfate proteoglycan [Golgi apparatus] → heparan sulfate proteoglycan [extracellular]

1701. MAR07224
   heparan sulfate proteoglycan [extracellular] → heparan sulfate proteoglycan [lysosome]

1702. MAR07253
   xylitol [cytosol] ⇌ xylitol [extracellular]

1703. MAR07372
   keratan sulfate I [Golgi apparatus] → keratan sulfate I [extracellular]

1704. MAR07374
   keratan sulfate I [extracellular] → keratan sulfate I [lysosome]

1705. MAR07453
   keratan sulfate II (core 2-linked) [Golgi apparatus] → keratan sulfate II (core 2-linked) [extracellular]

1706. MAR07454
   keratan sulfate II (core 2-linked) [extracellular] → keratan sulfate II (core 2-linked) [lysosome]

1707. MAR07482
   keratan sulfate II (core 4-linked) [Golgi apparatus] → keratan sulfate II (core 4-linked) [extracellular]

1708. MAR07483
   keratan sulfate II (core 4-linked) [extracellular] → keratan sulfate II (core 4-linked) [lysosome]

1709. MAR07499
   chondroitin sulfate A (GalNAc4S-GlcA) proteoglycan [Golgi apparatus] → chondroitin sulfate A (GalNAc4S-GlcA) proteoglycan [extracellular]
   Genes: SLC29A2 Closed in the default model.

1710. MAR07500
   chondroitin sulfate A (GalNAc4S-GlcA) proteoglycan [extracellular] → chondroitin sulfate A (GalNAc4S-GlcA) proteoglycan [lysosome]

1711. MAR07511
   chondroitin sulfate B - dermatan sulfate (IdoA2S-GalNAc4S) proteoglycan [Golgi apparatus] → chondroitin sulfate B - dermatan sulfate (IdoA2S-GalNAc4S) proteoglycan [extracellular] Closed in the default model.

1712. MAR07512
   chondroitin sulfate B - dermatan sulfate (IdoA2S-GalNAc4S) proteoglycan [extracellular] → chondroitin sulfate B - dermatan sulfate (IdoA2S-GalNAc4S) proteoglycan [lysosome]

1713. MAR07523
   chondroitin sulfate C (GalNAc6S-GlcA) proteoglycan [Golgi apparatus] → chondroitin sulfate C (GalNAc6S-GlcA) proteoglycan [extracellular] Closed in the default model.

1714. MAR07524
   chondroitin sulfate C (GalNAc6S-GlcA) proteoglycan [extracellular] → chondroitin sulfate C (GalNAc6S-GlcA) proteoglycan [lysosome]

1715. MAR07539
   chondroitin sulfate D (GlcNAc6S-GlcA2S) proteoglycan [Golgi apparatus] → chondroitin sulfate D (GlcNAc6S-GlcA2S) proteoglycan [extracellular] Closed in the default model.

1716. MAR07540
   chondroitin sulfate D (GlcNAc6S-GlcA2S) proteoglycan [extracellular] → chondroitin sulfate D (GlcNAc6S-GlcA2S) proteoglycan [lysosome]

1717. MAR07555
   chondroitin sulfate E (GalNAc4,6diS-GlcA) proteoglycan [Golgi apparatus] → chondroitin sulfate E (GalNAc4,6diS-GlcA) proteoglycan [extracellular]

1718. MAR07556
   chondroitin sulfate E (GalNAc4,6diS-GlcA) proteoglycan [extracellular] → chondroitin sulfate E (GalNAc4,6diS-GlcA) proteoglycan [lysosome]

1719. MAR07579
   PA6 [Golgi apparatus] → PA6 [extracellular]

1720. MAR07581
   PA6 [extracellular] → PA6 [lysosome]

1721. MAR07583
   n2m2nmasn [Golgi apparatus] ⇌ n2m2nmasn [extracellular]

1722. MAR07584
   n2m2nmasn [extracellular] → n2m2nmasn [lysosome]

1723. MAR07608
   2-acetyl-1-alkyl-sn-glycero-3-phosphocholine [cytosol] ⇌ 2-acetyl-1-alkyl-sn-glycero-3-phosphocholine [extracellular]

1724. MAR07609
   1-organyl-2-lyso-sn-glycero-3-phosphocholine [cytosol] → 1-organyl-2-lyso-sn-glycero-3-phosphocholine [extracellular] Closed in the default model.

1725. MAR07634
   3 5-hydroxy-L-tryptophan [cytosol] + 2 ATP [cytosol] + 2 H2O [cytosol] → 3 5-hydroxy-L-tryptophan [extracellular] + 2 ADP [cytosol] + 2 H+ [cytosol] + 2 Pi [cytosol]
   Genes: SLC18A1 or SLC18A2

1726. MAR07635
   3 adrenaline [cytosol] + 2 ATP [cytosol] + 2 H2O [cytosol] → 2 ADP [cytosol] + 3 adrenaline [extracellular] + 2 H+ [cytosol] + 2 Pi [cytosol]
   Genes: SLC18A1 or SLC18A2

1727. MAR07679
   1-methylnicotinamide [cytosol] + ATP [cytosol] + H2O [cytosol] → 1-methylnicotinamide [extracellular] + ADP [cytosol] + H+ [cytosol] + Pi [cytosol] Closed in the default model.

1728. MAR09618
   1-methylnicotinamide [cytosol] ⇌ 1-methylnicotinamide [extracellular]
   Genes: SLC22A2 or SLC22A1

1729. MAR07680
   cys-gly [extracellular] + 2 H+ [extracellular] → cys-gly [cytosol] + 2 H+ [cytosol]
   Genes: SLC15A1 or SLC15A2 Closed in the default model.

1730. MAR07690
   PNP [cytosol] → PNP [extracellular] Closed in the default model.

1731. MAR07691
   ATP [cytosol] + cAMP [cytosol] + H2O [cytosol] → ADP [cytosol] + cAMP [extracellular] + H+ [cytosol] + Pi [cytosol]
   Genes: ABCC5 or ABCC11 or ABCC4

1732. MAR07692
   ATP [cytosol] + cGMP [cytosol] + H2O [cytosol] → ADP [cytosol] + cGMP [extracellular] + H+ [cytosol] + Pi [cytosol]
   Genes: ABCC5 or ABCC11 or ABCC4

1733. MAR07735
   heme [cytosol] → heme [extracellular]
   Genes: SLC46A1
   Evidence: PMID 17129779 Closed in the default model.

1734. MAR07774
   NAD+ [cytosol] → NAD+ [extracellular]

1735. MAR07781
   ADP [cytosol] → ADP [extracellular] Closed in the default model.

1736. MAR07787
   CTP [cytosol] → CTP [extracellular] Closed in the default model.

1737. MAR07798
   CO [cytosol] ⇌ CO [extracellular]

1738. MAR07896
   ethanolamine [cytosol] ⇌ ethanolamine [extracellular]

1739. MAR07898
   ITP [cytosol] ⇌ ITP [extracellular]

1740. MAR07900
   dITP [cytosol] ⇌ dITP [extracellular]

1741. MAR07903
   malonate [cytosol] → malonate [extracellular] Closed in the default model.

1742. MAR07904
   Na+ [extracellular] + selenate [extracellular] → Na+ [cytosol] + selenate [cytosol]
   Genes: SLC13A1 Closed in the default model.

1743. MAR07905
   ADP-ribose [cytosol] ⇌ ADP-ribose [extracellular]
   Genes: CD38

1744. MAR07906
   dihydroneopterin [cytosol] ⇌ dihydroneopterin [extracellular]

1745. MAR07961
   6beta-hydroxytestosterone [cytosol] → 6beta-hydroxytestosterone [extracellular] Closed in the default model.

1746. MAR07964
   ATP [cytosol] + estrone-glucuronide [cytosol] + H2O [cytosol] → ADP [cytosol] + estrone-glucuronide [extracellular] + H+ [cytosol] + Pi [cytosol]
   Genes: ABCC3 Closed in the default model.

1747. MAR07967
   androsterone-glucuronide [cytosol] + ATP [cytosol] + H2O [cytosol] → ADP [cytosol] + androsterone-glucuronide [extracellular] + H+ [cytosol] + Pi [cytosol]
   Genes: ABCC1

1748. MAR07975
   5alpha-dihydrotestosterone-sulfate [cytosol] ⇌ 5alpha-dihydrotestosterone-sulfate [extracellular]

1749. MAR07979
   testosterone sulfate [cytosol] → testosterone sulfate [extracellular] Closed in the default model.

1750. MAR07982
   ATP [cytosol] + etiocholan-3alpha-ol-17-one 3-glucuronide [cytosol] + H2O [cytosol] → ADP [cytosol] + etiocholan-3alpha-ol-17-one 3-glucuronide [extracellular] + H+ [cytosol] + Pi [cytosol]
   Genes: ABCC1

1751. MAR07986
   16-glucuronide-estriol [cytosol] + ATP [cytosol] + H2O [cytosol] → 16-glucuronide-estriol [extracellular] + ADP [cytosol] + H+ [cytosol] + Pi [cytosol]
   Genes: ABCC1 Closed in the default model.

1752. MAR07990
   5alpha-dihydrotestosterone-glucuronide [cytosol] + ATP [cytosol] + H2O [cytosol] → 5alpha-dihydrotestosterone-glucuronide [extracellular] + ADP [cytosol] + H+ [cytosol] + Pi [cytosol]
   Genes: ABCC1 Closed in the default model.

1753. MAR07994
   vitamin D2 [cytosol] ⇌ vitamin D2 [extracellular]

1754. MAR07997
   25-hydroxyvitamin D2 [cytosol] ⇌ 25-hydroxyvitamin D2 [extracellular]

1755. MAR08010
   calcidiol [cytosol] ⇌ calcidiol [extracellular]

1756. MAR08023
   [protein]-L-lysine [cytosol] → [protein]-L-lysine [extracellular] Closed in the default model.

1757. Peptide (Lysine) Nuclear Transport via Diffusion, EC 3.1.4.17
   [protein]-L-lysine [extracellular] → [protein]-L-lysine [nucleus] Closed in the default model.

1758. MAR08024
   [protein]-L-lysine [cytosol] ⇌ [protein]-L-lysine [nucleus]

1759. MAR08031
   debrisoquin [cytosol] ⇌ debrisoquin [extracellular]
   Genes: SLC22A2

1760. MAR08033
   4-hydroxy-debrisoquine [cytosol] ⇌ 4-hydroxy-debrisoquine [extracellular]

1761. MAR08035
   4-nitrocatechol [cytosol] → 4-nitrocatechol [extracellular] Closed in the default model.

1762. MAR08039
   coumarin [cytosol] → coumarin [extracellular] Closed in the default model.

1763. MAR08041
   umbelliferone [cytosol] → umbelliferone [extracellular] Closed in the default model.

1764. MAR08042
   antipyrine [cytosol] ⇌ antipyrine [extracellular]

1765. MAR08044
   edaravone [cytosol] ⇌ edaravone [extracellular]

1766. MAR08045
   omeprazole [cytosol] ⇌ omeprazole [extracellular]

1767. MAR08047
   5-hydroxy-omeprazole [cytosol] ⇌ 5-hydroxy-omeprazole [extracellular]

1768. MAR08048
   paclitaxel [cytosol] → paclitaxel [extracellular] Closed in the default model.

1769. MAR08050
   6-hydroxypaclitaxel [cytosol] → 6-hydroxypaclitaxel [extracellular] Closed in the default model.

1770. MAR08051
   tolbutamide [cytosol] → tolbutamide [extracellular] Closed in the default model.

1771. MAR08053
   4-hydroxy-tolbutamide [cytosol] → 4-hydroxy-tolbutamide [extracellular] Closed in the default model.

1772. MAR08054
   nifedipine [cytosol] → nifedipine [extracellular] Closed in the default model.

1773. MAR08056
   hydroxy-nifedipine [cytosol] → hydroxy-nifedipine [extracellular] Closed in the default model.

1774. MAR08057
   ebastine [cytosol] → ebastine [extracellular] Closed in the default model.

1775. MAR08061
   hydroxylated-ebastine [cytosol] → hydroxylated-ebastine [extracellular] Closed in the default model.

1776. MAR08073
   deoxyribose [cytosol] → deoxyribose [extracellular] Closed in the default model.

1777. MAR08079
   2-methylcitrate [cytosol] ⇌ 2-methylcitrate [extracellular]

1778. MAR08080
   3,4-dihydroxyphenylethyleneglycol [cytosol] ⇌ 3,4-dihydroxyphenylethyleneglycol [extracellular]

1779. MAR08095
   norepinephrine sulfate [cytosol] → norepinephrine sulfate [extracellular]

1780. MAR08101
   4-nitrophenyl-sulfate [cytosol] → 4-nitrophenyl-sulfate [extracellular] Closed in the default model.

1781. MAR08103
   4-pyridoxate [cytosol] + ATP [cytosol] + H2O [cytosol] → 4-pyridoxate [extracellular] + ADP [cytosol] + H+ [cytosol] + Pi [cytosol]

1782. MAR08104
   5-alpha-dihydrotestosterone [cytosol] ⇌ 5-alpha-dihydrotestosterone [extracellular]

1783. MAR08154
   gal-glcnac-gal-globoside [cytosol] → gal-glcnac-gal-globoside [extracellular] Closed in the default model.

1784. MAR08158
   sialyl(1,3)-sialyl(2,6)-galactosylgloboside [cytosol] → sialyl(1,3)-sialyl(2,6)-galactosylgloboside [extracellular] Closed in the default model.

1785. MAR08161
   sialyl(2,3)-sialyl(2,6)-galactosylgloboside [cytosol] → sialyl(2,3)-sialyl(2,6)-galactosylgloboside [extracellular] Closed in the default model.

1786. MAR08164
   disialylgalactosylgloboside [cytosol] ⇌ disialylgalactosylgloboside [extracellular]

1787. MAR08214
   digalactosylceramidesulfate [cytosol] → digalactosylceramidesulfate [extracellular] Closed in the default model.

1788. MAR08223
   fucosyl-galactosylgloboside [cytosol] → fucosyl-galactosylgloboside [extracellular] Closed in the default model.

1789. MAR08225
   acetyl-CoA [cytosol] → acetyl-CoA [Golgi apparatus]
   Genes: SLC33A1 Closed in the default model.

1790. MAR08229
   9-O-acetylated-GD3 [cytosol] → 9-O-acetylated-GD3 [extracellular] Closed in the default model.

1791. MAR08231
   9-O-acetylated-GT3 [cytosol] → 9-O-acetylated-GT3 [extracellular] Closed in the default model.

1792. MAR08240
   sphinganine-1-phosphate [cytosol] ⇌ sphinganine-1-phosphate [extracellular]

1793. MAR08247
   sphingosylphosphorylcholine [cytosol] → sphingosylphosphorylcholine [extracellular] Closed in the default model.

1794. MAR08253
   galgalgalthcrm heparan sulfate [cytosol] → galgalgalthcrm heparan sulfate [extracellular] Closed in the default model.

1795. MAR08266
   fucacgalfucgalacglcgalgluside heparan sulfate [cytosol] ⇌ fucacgalfucgalacglcgalgluside heparan sulfate [extracellular]

1796. MAR08270
   fucgalfucgalacglcgalgluside heparan sulfate [cytosol] → fucgalfucgalacglcgalgluside heparan sulfate [extracellular] Closed in the default model.

1797. MAR08273
   glycolipid [cytosol] → glycolipid [extracellular] Closed in the default model.

1798. MAR08283
   galfuc12gal14acglcgalgluside heparan sulfate [cytosol] → galfuc12gal14acglcgalgluside heparan sulfate [extracellular] Closed in the default model.

1799. MAR08290
   type III A glycolipid [cytosol] → type III A glycolipid [extracellular] Closed in the default model.

1800. MAR08297
   type IIIAb [cytosol] → type IIIAb [extracellular] Closed in the default model.

1801. MAR08300
   galfucgalacglcgal14acglcgalgluside heparan sulfate [cytosol] → galfucgalacglcgal14acglcgalgluside heparan sulfate [extracellular] Closed in the default model.

1802. MAR08304
   galgalfucfucgalacglcgalacglcgal14acglcgalgluside heparan sulfate [cytosol] → galgalfucfucgalacglcgalacglcgal14acglcgalgluside heparan sulfate [extracellular] Closed in the default model.

1803. MAR08311
   fucfucfucgalacglc13galacglcgal14acglcgalgluside heparan sulfate [cytosol] ⇌ fucfucfucgalacglc13galacglcgal14acglcgalgluside heparan sulfate [extracellular]

1804. MAR08313
   fucfuc132galacglcgal14acglcgalgluside heparan sulfate [cytosol] → fucfuc132galacglcgal14acglcgalgluside heparan sulfate [extracellular] Closed in the default model.

1805. MAR08315
   fucfucfucgalacglcgal14acglcgalgluside heparan sulfate [cytosol] → fucfucfucgalacglcgal14acglcgalgluside heparan sulfate [extracellular] Closed in the default model.

1806. MAR08321
   IV3Neu5Ac,III4Fuc-Lc4Cer [cytosol] ⇌ IV3Neu5Ac,III4Fuc-Lc4Cer [extracellular]

1807. MAR08324
   lacto-N-fucopentaosyl-III-ceramide [cytosol] → lacto-N-fucopentaosyl-III-ceramide [extracellular] Closed in the default model.

1808. MAR08329
   3,8-LD1 [cytosol] → 3,8-LD1 [extracellular] Closed in the default model.

1809. MAR08336
   III3Fuc-nLc6Cer [cytosol] → III3Fuc-nLc6Cer [extracellular] Closed in the default model.

1810. MAR08339
   VI3NeuAc-nLc6Cer [cytosol] → VI3NeuAc-nLc6Cer [extracellular] Closed in the default model.

1811. MAR08340
   L-arabinose [cytosol] ⇌ L-arabinose [extracellular]

1812. MAR08343
   L-arabitol [cytosol] → L-arabitol [extracellular]

1813. MAR08374
   chitin-component [cytosol] → chitin-component [extracellular] Closed in the default model.

1814. MAR08408
   H2O2 [cytosol] → H2O2 [extracellular] Closed in the default model.

1815. MAR08420
   2,6-dimethylheptanoyl-carnitine [cytosol] ⇌ 2,6-dimethylheptanoyl-carnitine [extracellular]

1816. MAR08520
   1-alkyl-2-lysoglycerol-3-phosphocholine [cytosol] ⇌ 1-alkyl-2-lysoglycerol-3-phosphocholine [extracellular]

1817. MAR08536
   tyramine-O-sulfate [cytosol] → tyramine-O-sulfate [extracellular] Closed in the default model.

1818. MAR08567
   maltodecaose [cytosol] → maltodecaose [extracellular] Closed in the default model.

1819. MAR08586
   maltose [cytosol] ⇌ maltose [extracellular]
   Genes: SLC2A3

1820. MAR08593
   androsterone [cytosol] ⇌ androsterone [extracellular]

1821. MAR08595
   limonene [cytosol] ⇌ limonene [extracellular]

1822. MAR08597
   (-)-trans-carveol [cytosol] ⇌ (-)-trans-carveol [extracellular]

1823. MAR08599
   perillyl alcohol [cytosol] → perillyl alcohol [extracellular] Closed in the default model.

1824. MAR08600
   (+)-alpha-pinene [cytosol] → (+)-alpha-pinene [extracellular] Closed in the default model.

1825. MAR08602
   alpha-pinene-oxide [cytosol] → alpha-pinene-oxide [extracellular] Closed in the default model.

1826. MAR08612
   aquacob(III)alamin [extracellular] → aquacob(III)alamin [cytosol]

1827. MAR08636
   cytosine [cytosol] ⇌ cytosine [extracellular]
   Genes: SLC29A2

1828. MAR08678
   cortisol [cytosol] ⇌ cortisol [extracellular]

1829. MAR08679
   corticosterone [cytosol] ⇌ corticosterone [extracellular]

1830. MAR08686
   3-mercaptolactate-cysteine-disulfide [cytosol] → 3-mercaptolactate-cysteine-disulfide [extracellular] Closed in the default model.

1831. MAR08696
   beta-carotene [cytosol] ⇌ beta-carotene [extracellular]

1832. MAR08723
   dopamine-3-O-sulfate [cytosol] → dopamine-3-O-sulfate [extracellular]

1833. MAR08732
   3 Na+ [extracellular] + selenate [extracellular] → 3 Na+ [cytosol] + selenate [cytosol]
   Genes: SLC13A1

1834. MAR08760
   D-tagatose [extracellular] → D-tagatose [cytosol]

1835. MAR08797
   phenylacetylglutamine [cytosol] ⇌ phenylacetylglutamine [extracellular]

1836. MAR08846
   dehydroascorbic acid [cytosol] → dehydroascorbic acid [extracellular]
   Genes: SLC2A3 or SLC2A1 or SLC2A4 Closed in the default model.

1837. MAR08849
   3,5,3-triiodothyronine-4-sulfate [cytosol] → 3,5,3-triiodothyronine-4-sulfate [extracellular] Closed in the default model.

1838. MAR08850
   ATP [cytosol] + H2O [cytosol] + testosterone glucuronide [cytosol] → ADP [cytosol] + H+ [cytosol] + Pi [cytosol] + testosterone glucuronide [extracellular]
   Genes: ABCC1 Closed in the default model.

1839. MAR08852
   testosterone [cytosol] ⇌ testosterone [extracellular]

1840. MAR08853
   3 Na+ [extracellular] + thiosulfate [extracellular] → 3 Na+ [cytosol] + thiosulfate [cytosol]
   Genes: SLC13A1 Closed in the default model.

1841. MAR08854
   thromboxane A2 [cytosol] ⇌ thromboxane A2 [extracellular]

1842. MAR08861
   H2O [cytosol] + urea [cytosol] → H2O [extracellular] + urea [extracellular]
   Genes: SLC14A2 or SLC14A1 Closed in the default model.

1843. MAR08863
   12-hydroxydodecanoic acid [cytosol] → 12-hydroxydodecanoic acid [extracellular] Closed in the default model.

1844. MAR08864
   14-hydroxytetradecanoic acid [cytosol] → 14-hydroxytetradecanoic acid [extracellular] Closed in the default model.

1845. MAR08865
   16-hydroxyhexadecanoic acid [cytosol] → 16-hydroxyhexadecanoic acid [extracellular] Closed in the default model.

1846. MAR08866
   19-hydroxytestosterone [cytosol] ⇌ 19-hydroxytestosterone [extracellular]

1847. MAR08869
   aflatoxin B1-exo-8,9-epoxide [cytosol] ⇌ aflatoxin B1-exo-8,9-epoxide [extracellular]

1848. MAR08870
   estradiol-17beta [cytosol] ⇌ estradiol-17beta [extracellular]

1849. MAR08873
   IV3NeuAc,III3Fuc-nLc4Cer [cytosol] → IV3NeuAc,III3Fuc-nLc4Cer [extracellular] Closed in the default model.

1850. MAR08878
   globoside [cytosol] ⇌ globoside [extracellular]

1851. MAR08881
   GD1beta [cytosol] → GD1beta [extracellular] Closed in the default model.

1852. MAR08883
   GD1c [cytosol] ⇌ GD1c [extracellular]

1853. MAR08889
   betaine [extracellular] + 2 Na+ [extracellular] → betaine [cytosol] + 2 Na+ [cytosol]
   Genes: SLC6A12 Closed in the default model.

1854. MAR08892, EC 3.6.3.10
   ATP [cytosol] + H2O [cytosol] + K+ [extracellular] → ADP [cytosol] + H+ [cytosol] + K+ [cytosol] + Pi [cytosol]
   Genes: (ATP4A and ATP4B) or (ATP12A and ATP4B) Closed in the default model.

1855. MAR08893
   glycerate [cytosol] → glycerate [extracellular]

1856. MAR08896
   GP1calpha [cytosol] ⇌ GP1calpha [extracellular]

1857. MAR08898
   GP1c [cytosol] → GP1c [extracellular] Closed in the default model.

1858. MAR08899
   GQ1balpha [cytosol] ⇌ GQ1balpha [extracellular]

1859. MAR08901
   GQ1b [cytosol] → GQ1b [extracellular] Closed in the default model.

1860. MAR08903
   GT1a [cytosol] → GT1a [extracellular] Closed in the default model.

1861. MAR08905
   4-hydroxy-17beta-estradiol [cytosol] → 4-hydroxy-17beta-estradiol [extracellular] Closed in the default model.

1862. MAR08907
   4-hydroxyphenylacetate [cytosol] ⇌ 4-hydroxyphenylacetate [extracellular]

1863. MAR08913
   lactose [Golgi apparatus] → lactose [cytosol] Closed in the default model.

1864. MAR08763
   lactose [cytosol] → lactose [lysosome] Closed in the default model.

1865. MAR08925
   Na+ [extracellular] + NH3 [cytosol] → Na+ [cytosol] + NH3 [extracellular]
   Genes: SLC9A3 or SLC9A1 or SLC9A2 Closed in the default model.

1866. MAR08927
   (1R,2S)-naphthalene 1,2-oxide [cytosol] ⇌ (1R,2S)-naphthalene 1,2-oxide [extracellular]

1867. MAR08931
   progesterone [cytosol] ⇌ progesterone [extracellular]

1868. MAR09173
   XTP [cytosol] ⇌ XTP [extracellular]

1869. MAR09175
   itaconate [cytosol] → itaconate [extracellular] Closed in the default model.

1870. MAR09176
   estriol [cytosol] ⇌ estriol [extracellular]

1871. MAR09182
   D-arginine [cytosol] ⇌ D-arginine [extracellular]

1872. MAR09183
   ADP-glucose [cytosol] ⇌ ADP-glucose [extracellular]

1873. MAR09184
   ADP-mannose [cytosol] ⇌ ADP-mannose [extracellular]

1874. MAR09185
   D-ribulose [cytosol] ⇌ D-ribulose [extracellular]

1875. MAR09187
   glucose-1,6-bisphosphate [cytosol] ⇌ glucose-1,6-bisphosphate [extracellular]

1876. MAR09188
   hyodeoxycholate [cytosol] → hyodeoxycholate [extracellular] Closed in the default model.

1877. MAR09189
   glycodeoxycholate [cytosol] → glycodeoxycholate [extracellular] Closed in the default model.

1878. MAR09192
   adrenaline [cytosol] → adrenaline [extracellular]
   Genes: SLC22A2 or SLC29A4 or SLC22A1 Closed in the default model.

1879. MAR09193
   agmatine [cytosol] ⇌ agmatine [extracellular]
   Genes: SLC22A2

1880. MAR09608
   lipoic acid [extracellular] + 2 Na+ [extracellular] → lipoic acid [cytosol] + 2 Na+ [cytosol]
   Genes: SLC5A6

1881. MAR09610
   Na+ [extracellular] + succinate [extracellular] → Na+ [cytosol] + succinate [cytosol]
   Genes: SLC13A2 Closed in the default model.

1882. MAR09636
   L-iduronic acid [cytosol] → L-iduronic acid [extracellular]

1883. MAR09638
   4-aminobutanal [cytosol] → 4-aminobutanal [extracellular] Closed in the default model.

1884. MAR09639
   alloxan [cytosol] → alloxan [extracellular] Closed in the default model.

1885. MAR09641
   sphingosine [cytosol] ⇌ sphingosine [extracellular]

1886. MAR09642
   ADP-ribose-2-phosphate [cytosol] → ADP-ribose-2-phosphate [extracellular] Closed in the default model.